One subsystem of allOutput (diCenzo-GC/S_meliloti_pSymA_swapping), a genome-scale metabolic model of an organism or community that the file does not name: 6 reactions and 10 genes.
The model file names no subsystems; reactions are grouped by the subsystem or pathway that their identifiers have in BiGG, VMH, KEGG or MetaCyc, so a group may be only a fragment of its pathway.

1. Succinyl-CoA:acetyl-CoA C-acyltransferase, EC 2.3.1.-, 2.3.1.16, 2.3.1.174
   Acetyl-CoA + Succinyl-CoA ⇌ CoA + 3-Oxoadipyl-CoA  (cytosol)
   Genes: Annotation_Ak83.CDS.9719

2. (S)-3-hydroxyacyl-CoA:NAD+ oxidoreductase, EC 1.1.1.157, 1.1.1.35
   NAD + (3S)-3-Hydroxyadipyl-CoA ⇌ NADH + H+ + 3-Oxoadipyl-CoA  (cytosol)
   Genes: (Annotation_Ak83.CDS.13039 or Annotation_Ak83.CDS.10995) and Annotation_Ak83.CDS.10995

3. L-Phenylalanine:2-oxoglutarate aminotransferase, EC 2.6.1.1, 2.6.1.5, 2.6.1.57
   2-Oxoglutarate + L-Phenylalanine ⇌ L-Glutamate + Phenylpyruvate  (cytosol)
   Genes: Annotation_Ak83.CDS.14074 and (Annotation_Ak83.CDS.11580 or Annotation_Ak83.CDS.13525)

4. Phenylpyruvate:oxygen oxidoreductase (hydroxylating,decarboxylating), EC 1.13.11.27
   O2 + Phenylpyruvate → CO2 + 2-Hydroxyphenylacetate  (cytosol)
   Genes: Annotation_Ak83.CDS.13806 or Annotation_Ak83.CDS.9727

5. L-Phenylalanine carboxy-lyase, EC 4.1.1.28, 4.1.1.53
   H+ + L-Phenylalanine → CO2 + Phenethylamine  (cytosol)
   Genes: Annotation_Ak83.CDS.9964

6. Phenylacetaldehyde:NAD+ oxidoreductase, EC 1.2.1.39, 1.2.1.5
   NAD + H2O + alpha-Tolualdehyde ⇌ NADH + H+ + PACT  (cytosol)
   Genes: Annotation_Ak83.CDS.8544

Genes: Annotation_Ak83.CDS.9719, Annotation_Ak83.CDS.14074, Annotation_Ak83.CDS.11580, Annotation_Ak83.CDS.13525, Annotation_Ak83.CDS.9964, Annotation_Ak83.CDS.13806, Annotation_Ak83.CDS.9727, Annotation_Ak83.CDS.8544, Annotation_Ak83.CDS.13039, Annotation_Ak83.CDS.10995

Subsystem: Phenylalanine metabolism